# Metabolic pathways - Paenibacillus sp. FSL R5-0912 (part 1 of 8)
KEGG pathway paeq01100
Organism: Paenibacillus sp. FSL R5-0912 (Prokaryotes > Bacteria > Bacilli > Paenibacillus)
The steps and any description are KEGG's general ones. This genome's genes are matched to them by orthology.
Class: Pathway map

[Fatty acid biosynthesis, elongation (module M00083, complete in this genome)]
(1) Acetyl-[acyl-carrier protein] + Malonyl-[acyl-carrier protein] <=> Acetoacetyl-[acp]. Acetyl-[acyl-carrier protein] + Malonyl-[acyl-carrier protein] <=> Acetoacetyl-[acp] + CO2 + Acyl-carrier protein (R04355, EC 2.3.1.179). Catalysed by 3-oxoacyl-[acyl-carrier-protein] synthase II: R50912_15500, R50912_16015.
(2) Acetoacetyl-[acp] <=> (3R)-3-Hydroxybutanoyl-[acyl-carrier protein]. (3R)-3-Hydroxybutanoyl-[acyl-carrier protein] + NADP+ <=> Acetoacetyl-[acp] + NADPH + H+ (R04533, EC 1.1.1.100). Catalysed by 3-oxoacyl-[acyl-carrier protein] reductase: R50912_11585, R50912_14145, R50912_16005, R50912_19665, R50912_31925, R50912_32760.
(3) (3R)-3-Hydroxybutanoyl-[acyl-carrier protein] <=> But-2-enoyl-[acyl-carrier protein]. (3R)-3-Hydroxybutanoyl-[acyl-carrier protein] <=> But-2-enoyl-[acyl-carrier protein] + H2O (R04428, EC 4.2.1.59). Catalysed by 3-hydroxyacyl-[acyl-carrier-protein] dehydratase: R50912_23585, R50912_31660.
(4) But-2-enoyl-[acyl-carrier protein] <=> Butyryl-[acp]. Butyryl-[acp] + NAD+ <=> But-2-enoyl-[acyl-carrier protein] + NADH + H+ (R04429, EC 1.3.1.9). Catalysed by enoyl-[acyl-carrier protein] reductase / trans-2-enoyl-CoA reductase (NAD+): R50912_15470, R50912_26500; enoyl-[acyl-carrier protein] reductase II: R50912_24720.
(5) Butyryl-[acp] + Malonyl-[acyl-carrier protein] <=> 3-Oxohexanoyl-[acp]. Butyryl-[acp] + Malonyl-[acyl-carrier protein] <=> 3-Oxohexanoyl-[acp] + CO2 + Acyl-carrier protein (R04952, EC 2.3.1.179). Catalysed by 3-oxoacyl-[acyl-carrier-protein] synthase II: R50912_15500, R50912_16015.
(6) 3-Oxohexanoyl-[acp] <=> (3R)-3-Hydroxyhexanoyl-[acyl-carrier protein]. (3R)-3-Hydroxyhexanoyl-[acyl-carrier protein] + NADP+ <=> 3-Oxohexanoyl-[acp] + NADPH + H+ (R04953, EC 1.1.1.100). Catalysed by 3-oxoacyl-[acyl-carrier protein] reductase: R50912_11585, R50912_14145, R50912_16005, R50912_19665, R50912_31925, R50912_32760.
(7) (3R)-3-Hydroxyhexanoyl-[acyl-carrier protein] <=> trans-Hex-2-enoyl-[acp]. (3R)-3-Hydroxyhexanoyl-[acyl-carrier protein] <=> trans-Hex-2-enoyl-[acp] + H2O (R04954, EC 4.2.1.59). Catalysed by 3-hydroxyacyl-[acyl-carrier-protein] dehydratase: R50912_23585, R50912_31660.
(8) trans-Hex-2-enoyl-[acp] <=> Hexanoyl-[acp]. Hexanoyl-[acp] + NAD+ <=> trans-Hex-2-enoyl-[acp] + NADH + H+ (R04955, EC 1.3.1.9). Catalysed by enoyl-[acyl-carrier protein] reductase / trans-2-enoyl-CoA reductase (NAD+): R50912_15470, R50912_26500; enoyl-[acyl-carrier protein] reductase II: R50912_24720.
(9) Hexanoyl-[acp] + Malonyl-[acyl-carrier protein] <=> 3-Oxooctanoyl-[acp]. Hexanoyl-[acp] + Malonyl-[acyl-carrier protein] <=> 3-Oxooctanoyl-[acp] + CO2 + Acyl-carrier protein (R04957, EC 2.3.1.179). Catalysed by 3-oxoacyl-[acyl-carrier-protein] synthase II: R50912_15500, R50912_16015.
(10) 3-Oxooctanoyl-[acp] <=> (3R)-3-Hydroxyoctanoyl-[acyl-carrier protein]. (3R)-3-Hydroxyoctanoyl-[acyl-carrier protein] + NADP+ <=> 3-Oxooctanoyl-[acp] + NADPH + H+ (R04536, EC 1.1.1.100). Catalysed by 3-oxoacyl-[acyl-carrier protein] reductase: R50912_11585, R50912_14145, R50912_16005, R50912_19665, R50912_31925, R50912_32760.
(11) (3R)-3-Hydroxyoctanoyl-[acyl-carrier protein] <=> trans-Oct-2-enoyl-[acp]. (3R)-3-Hydroxyoctanoyl-[acyl-carrier protein] <=> trans-Oct-2-enoyl-[acp] + H2O (R04537, EC 4.2.1.59). Catalysed by 3-hydroxyacyl-[acyl-carrier-protein] dehydratase: R50912_23585, R50912_31660.
(12) trans-Oct-2-enoyl-[acp] <=> Octanoyl-[acp]. Octanoyl-[acp] + NAD+ <=> trans-Oct-2-enoyl-[acp] + NADH + H+ (R04958, EC 1.3.1.9). Catalysed by enoyl-[acyl-carrier protein] reductase / trans-2-enoyl-CoA reductase (NAD+): R50912_15470, R50912_26500; enoyl-[acyl-carrier protein] reductase II: R50912_24720.
(13) Octanoyl-[acp] + Malonyl-[acyl-carrier protein] <=> 3-Oxodecanoyl-[acp]. Octanoyl-[acp] + Malonyl-[acyl-carrier protein] <=> 3-Oxodecanoyl-[acp] + CO2 + Acyl-carrier protein (R04960, EC 2.3.1.179). Catalysed by 3-oxoacyl-[acyl-carrier-protein] synthase II: R50912_15500, R50912_16015.
(14) 3-Oxodecanoyl-[acp] <=> (3R)-3-Hydroxydecanoyl-[acyl-carrier protein]. (3R)-3-Hydroxydecanoyl-[acyl-carrier protein] + NADP+ <=> 3-Oxodecanoyl-[acp] + NADPH (R04534, EC 1.1.1.100). Catalysed by 3-oxoacyl-[acyl-carrier protein] reductase: R50912_11585, R50912_14145, R50912_16005, R50912_19665, R50912_31925, R50912_32760.
(15) (3R)-3-Hydroxydecanoyl-[acyl-carrier protein] <=> trans-Dec-2-enoyl-[acp]. (3R)-3-Hydroxydecanoyl-[acyl-carrier protein] <=> trans-Dec-2-enoyl-[acp] + H2O (R04535, EC 4.2.1.59). Catalysed by 3-hydroxyacyl-[acyl-carrier-protein] dehydratase: R50912_23585, R50912_31660.
(16) trans-Dec-2-enoyl-[acp] <=> Decanoyl-[acp]. Decanoyl-[acp] + NAD+ <=> trans-Dec-2-enoyl-[acp] + NADH + H+ (R04961, EC 1.3.1.9). Catalysed by enoyl-[acyl-carrier protein] reductase / trans-2-enoyl-CoA reductase (NAD+): R50912_15470, R50912_26500; enoyl-[acyl-carrier protein] reductase II: R50912_24720.
(17) Decanoyl-[acp] + Malonyl-[acyl-carrier protein] <=> 3-Oxododecanoyl-[acp]. Decanoyl-[acp] + Malonyl-[acyl-carrier protein] <=> 3-Oxododecanoyl-[acp] + CO2 + Acyl-carrier protein (R04963, EC 2.3.1.179). Catalysed by 3-oxoacyl-[acyl-carrier-protein] synthase II: R50912_15500, R50912_16015.
(18) 3-Oxododecanoyl-[acp] <=> (3R)-3-Hydroxydodecanoyl-[acyl-carrier protein]. (3R)-3-Hydroxydodecanoyl-[acyl-carrier protein] + NADP+ <=> 3-Oxododecanoyl-[acp] + NADPH + H+ (R04964, EC 1.1.1.100). Catalysed by 3-oxoacyl-[acyl-carrier protein] reductase: R50912_11585, R50912_14145, R50912_16005, R50912_19665, R50912_31925, R50912_32760.
(19) (3R)-3-Hydroxydodecanoyl-[acyl-carrier protein] <=> trans-Dodec-2-enoyl-[acp]. (3R)-3-Hydroxydodecanoyl-[acyl-carrier protein] <=> trans-Dodec-2-enoyl-[acp] + H2O (R04965, EC 4.2.1.59). Catalysed by 3-hydroxyacyl-[acyl-carrier-protein] dehydratase: R50912_23585, R50912_31660.
(20) trans-Dodec-2-enoyl-[acp] <=> Dodecanoyl-[acyl-carrier protein]. Dodecanoyl-[acyl-carrier protein] + NAD+ <=> trans-Dodec-2-enoyl-[acp] + NADH + H+ (R04724, EC 1.3.1.9). Catalysed by enoyl-[acyl-carrier protein] reductase / trans-2-enoyl-CoA reductase (NAD+): R50912_15470, R50912_26500; enoyl-[acyl-carrier protein] reductase II: R50912_24720.
(21) Dodecanoyl-[acyl-carrier protein] + Malonyl-[acyl-carrier protein] <=> 3-Oxotetradecanoyl-[acp]. Dodecanoyl-[acyl-carrier protein] + Malonyl-[acyl-carrier protein] <=> 3-Oxotetradecanoyl-[acp] + CO2 + Acyl-carrier protein (R04726, EC 2.3.1.179). Catalysed by 3-oxoacyl-[acyl-carrier-protein] synthase II: R50912_15500, R50912_16015.
(22) 3-Oxotetradecanoyl-[acp] <=> (3R)-3-Hydroxytetradecanoyl-[acyl-carrier protein]. (3R)-3-Hydroxytetradecanoyl-[acyl-carrier protein] + NADP+ <=> 3-Oxotetradecanoyl-[acp] + NADPH + H+ (R04566, EC 1.1.1.100). Catalysed by 3-oxoacyl-[acyl-carrier protein] reductase: R50912_11585, R50912_14145, R50912_16005, R50912_19665, R50912_31925, R50912_32760.
(23) (3R)-3-Hydroxytetradecanoyl-[acyl-carrier protein] <=> trans-Tetradec-2-enoyl-[acp]. (3R)-3-Hydroxytetradecanoyl-[acyl-carrier protein] <=> trans-Tetradec-2-enoyl-[acp] + H2O (R04568, EC 4.2.1.59). Catalysed by 3-hydroxyacyl-[acyl-carrier-protein] dehydratase: R50912_23585, R50912_31660.
(24) trans-Tetradec-2-enoyl-[acp] <=> Tetradecanoyl-[acp]. Tetradecanoyl-[acp] + NAD+ <=> trans-Tetradec-2-enoyl-[acp] + NADH + H+ (R04966, EC 1.3.1.9). Catalysed by enoyl-[acyl-carrier protein] reductase / trans-2-enoyl-CoA reductase (NAD+): R50912_15470, R50912_26500; enoyl-[acyl-carrier protein] reductase II: R50912_24720.
(25) Tetradecanoyl-[acp] + Malonyl-[acyl-carrier protein] <=> 3-Oxohexadecanoyl-[acp]. Tetradecanoyl-[acp] + Malonyl-[acyl-carrier protein] <=> 3-Oxohexadecanoyl-[acp] + CO2 + Acyl-carrier protein (R04968, EC 2.3.1.179). Catalysed by 3-oxoacyl-[acyl-carrier-protein] synthase II: R50912_15500, R50912_16015.
(26) 3-Oxohexadecanoyl-[acp] <=> (3R)-3-Hydroxypalmitoyl-[acyl-carrier protein]. (3R)-3-Hydroxypalmitoyl-[acyl-carrier protein] + NADP+ <=> 3-Oxohexadecanoyl-[acp] + NADPH + H+ (R04543, EC 1.1.1.100). Catalysed by 3-oxoacyl-[acyl-carrier protein] reductase: R50912_11585, R50912_14145, R50912_16005, R50912_19665, R50912_31925, R50912_32760.
(27) (3R)-3-Hydroxypalmitoyl-[acyl-carrier protein] <=> trans-Hexadec-2-enoyl-[acp]. (3R)-3-Hydroxypalmitoyl-[acyl-carrier protein] <=> trans-Hexadec-2-enoyl-[acp] + H2O (R04544, EC 4.2.1.59). Catalysed by 3-hydroxyacyl-[acyl-carrier-protein] dehydratase: R50912_23585, R50912_31660.
(28) trans-Hexadec-2-enoyl-[acp] <=> Hexadecanoyl-[acp]. Hexadecanoyl-[acp] + NAD+ <=> trans-Hexadec-2-enoyl-[acp] + NADH + H+ (R04969, EC 1.3.1.9). Catalysed by enoyl-[acyl-carrier protein] reductase / trans-2-enoyl-CoA reductase (NAD+): R50912_15470, R50912_26500; enoyl-[acyl-carrier protein] reductase II: R50912_24720.

[Citrate cycle (TCA cycle, Krebs cycle) (module M00009, complete in this genome)]
(1) Acetyl-CoA + Oxaloacetate <=> Citrate. Citrate + CoA <=> Acetyl-CoA + H2O + Oxaloacetate (R00351, EC 2.3.3.1, 2.3.3.5). Catalysed by citrate synthase: R50912_15510; 2-methylcitrate synthase: R50912_10960.
(2) Citrate <=> Isocitrate. Citrate <=> cis-Aconitate + H2O (R01325, EC 4.2.1.3). Catalysed by aconitate hydratase A / 2-methylisocitrate dehydratase: R50912_03195. Then: Isocitrate <=> cis-Aconitate + H2O (R01900, EC 4.2.1.3). Catalysed by aconitate hydratase A / 2-methylisocitrate dehydratase: R50912_03195. Alternatively: Citrate <=> Isocitrate (R01324, EC 4.2.1.3). Catalysed by aconitate hydratase A / 2-methylisocitrate dehydratase: R50912_03195.
(3) Isocitrate <=> 2-Oxoglutarate. Isocitrate + NADP+ <=> Oxalosuccinate + NADPH + H+ (R01899, EC 1.1.1.42). Catalysed by isocitrate dehydrogenase: R50912_10965. Then: Oxalosuccinate <=> 2-Oxoglutarate + CO2 (R00268, EC 1.1.1.42). Catalysed by isocitrate dehydrogenase: R50912_10965. Alternatively: Isocitrate + NADP+ <=> 2-Oxoglutarate + CO2 + NADPH + H+ (R00267, EC 1.1.1.42). Catalysed by isocitrate dehydrogenase: R50912_10965.
(4) 2-Oxoglutarate + Enzyme N6-(lipoyl)lysine => [Dihydrolipoyllysine-residue succinyltransferase] S-succinyldihydrolipoyllysine. 2-Oxoglutarate + Thiamin diphosphate <=> 3-Carboxy-1-hydroxypropyl-ThPP + CO2 (R00621, EC 1.2.4.2). Catalysed by 2-oxoglutarate dehydrogenase E1 component: R50912_02070. Then: 3-Carboxy-1-hydroxypropyl-ThPP + Enzyme N6-(lipoyl)lysine <=> [Dihydrolipoyllysine-residue succinyltransferase] S-succinyldihydrolipoyllysine + Thiamin diphosphate (R03316, EC 1.2.4.2). Catalysed by 2-oxoglutarate dehydrogenase E1 component: R50912_02070. Alternatively: 2-Oxoglutarate + Enzyme N6-(lipoyl)lysine <=> [Dihydrolipoyllysine-residue succinyltransferase] S-succinyldihydrolipoyllysine + CO2 (R01700, EC 1.2.4.2). Catalysed by 2-oxoglutarate dehydrogenase E1 component: R50912_02070.
(5) [Dihydrolipoyllysine-residue succinyltransferase] S-succinyldihydrolipoyllysine => Succinyl-CoA + Enzyme N6-(dihydrolipoyl)lysine. Succinyl-CoA + Enzyme N6-(dihydrolipoyl)lysine <=> CoA + [Dihydrolipoyllysine-residue succinyltransferase] S-succinyldihydrolipoyllysine (R02570, EC 2.3.1.61). Catalysed by 2-oxoglutarate dehydrogenase E2 component (dihydrolipoamide succinyltransferase): R50912_02065.
(6) Enzyme N6-(dihydrolipoyl)lysine <=> Enzyme N6-(lipoyl)lysine. Enzyme N6-(dihydrolipoyl)lysine + NAD+ <=> Enzyme N6-(lipoyl)lysine + NADH + H+ (R07618, EC 1.8.1.4). Catalysed by dihydrolipoyl dehydrogenase: R50912_18825, R50912_22625.
(7) Succinyl-CoA <=> Succinate. ATP + Succinate + CoA <=> ADP + Orthophosphate + Succinyl-CoA (R00405, EC 6.2.1.5). Catalysed by succinyl-CoA synthetase alpha subunit: R50912_20075; succinyl-CoA synthetase beta subunit: sucC (R50912_20080).
(8) Succinate <=> Fumarate. Quinone + Succinate <=> Hydroquinone + Fumarate (R02164, EC 1.3.5.1). Catalysed by succinate dehydrogenase flavoprotein subunit: sdhA (R50912_28245); succinate dehydrogenase iron-sulfur subunit: sdhB (R50912_28240); succinate dehydrogenase cytochrome b subunit: R50912_28250.
(9) Fumarate <=> (S)-Malate. (S)-Malate <=> Fumarate + H2O (R01082, EC 4.2.1.2). Catalysed by fumarate hydratase, class I: R50912_11025.
(10) (S)-Malate <=> Oxaloacetate. (S)-Malate + NAD+ <=> Oxaloacetate + NADH + H+ (R00342, EC 1.1.1.37). Catalysed by malate dehydrogenase: R50912_10970. Alternatively: (S)-Malate + Quinone <=> Oxaloacetate + Hydroquinone (R00361, EC 1.1.5.4). Catalysed by malate dehydrogenase (quinone): R50912_33690.

[De novo purine biosynthesis, PRPP + glutamine => IMP (module M00048, complete in this genome)]
(1) 5-Phospho-alpha-D-ribose 1-diphosphate + L-Glutamine <=> 5-Phosphoribosylamine. 5-Phosphoribosylamine + Diphosphate + L-Glutamate <=> L-Glutamine + 5-Phospho-alpha-D-ribose 1-diphosphate + H2O (R01072, EC 2.4.2.14). Catalysed by amidophosphoribosyltransferase: R50912_03455.
(2) 5-Phosphoribosylamine <=> 5'-Phosphoribosylglycinamide. ATP + 5-Phosphoribosylamine + Glycine <=> ADP + Orthophosphate + 5'-Phosphoribosylglycinamide (R04144, EC 6.3.4.13). Catalysed by phosphoribosylamine---glycine ligase: R50912_03475.
(3) 5'-Phosphoribosylglycinamide <=> 5'-Phosphoribosyl-N-formylglycinamide. 10-Formyltetrahydrofolate + 5'-Phosphoribosylglycinamide <=> Tetrahydrofolate + 5'-Phosphoribosyl-N-formylglycinamide (R04325, EC 2.1.2.2). Catalysed by phosphoribosylglycinamide formyltransferase 1: R50912_03465. Alternatively: Formate + ATP + 5'-Phosphoribosylglycinamide <=> ADP + Orthophosphate + 5'-Phosphoribosyl-N-formylglycinamide (R06974, EC 6.3.1.21). Catalysed by phosphoribosylglycinamide formyltransferase 2: purT (R50912_21570).
(4) 5'-Phosphoribosyl-N-formylglycinamide <=> 2-(Formamido)-N1-(5'-phosphoribosyl)acetamidine. ATP + 5'-Phosphoribosyl-N-formylglycinamide + L-Glutamine + H2O <=> ADP + Orthophosphate + 2-(Formamido)-N1-(5'-phosphoribosyl)acetamidine + L-Glutamate (R04463, EC 6.3.5.3). Catalysed by phosphoribosylformylglycinamidine synthase subunit PurS: R50912_03440; phosphoribosylformylglycinamidine synthase subunit PurQ / glutaminase: R50912_03445; phosphoribosylformylglycinamidine synthase subunit PurL: R50912_03450.
(5) 2-(Formamido)-N1-(5'-phosphoribosyl)acetamidine <=> Aminoimidazole ribotide. ATP + 2-(Formamido)-N1-(5'-phosphoribosyl)acetamidine <=> ADP + Orthophosphate + Aminoimidazole ribotide (R04208, EC 6.3.3.1). Catalysed by phosphoribosylformylglycinamidine cyclo-ligase: R50912_03460.
(6) Aminoimidazole ribotide <=> 5-Carboxyamino-1-(5-phospho-D-ribosyl)imidazole. ATP + Aminoimidazole ribotide + HCO3- <=> ADP + Orthophosphate + 5-Carboxyamino-1-(5-phospho-D-ribosyl)imidazole (R07404, EC 6.3.4.18). Catalysed by 5-(carboxyamino)imidazole ribonucleotide synthase: R50912_03425.
(7) 5-Carboxyamino-1-(5-phospho-D-ribosyl)imidazole <=> 1-(5-Phospho-D-ribosyl)-5-amino-4-imidazolecarboxylate (R07405, EC 5.4.99.18). Catalysed by 5-(carboxyamino)imidazole ribonucleotide mutase: R50912_03420.
(8) 1-(5-Phospho-D-ribosyl)-5-amino-4-imidazolecarboxylate <=> 1-(5'-Phosphoribosyl)-5-amino-4-(N-succinocarboxamide)-imidazole. ATP + 1-(5-Phospho-D-ribosyl)-5-amino-4-imidazolecarboxylate + L-Aspartate <=> ADP + Orthophosphate + 1-(5'-Phosphoribosyl)-5-amino-4-(N-succinocarboxamide)-imidazole (R04591, EC 6.3.2.6). Catalysed by phosphoribosylaminoimidazole-succinocarboxamide synthase: R50912_03435.
(9) 1-(5'-Phosphoribosyl)-5-amino-4-(N-succinocarboxamide)-imidazole <=> 1-(5'-Phosphoribosyl)-5-amino-4-imidazolecarboxamide. 1-(5'-Phosphoribosyl)-5-amino-4-(N-succinocarboxamide)-imidazole <=> Fumarate + 1-(5'-Phosphoribosyl)-5-amino-4-imidazolecarboxamide (R04559, EC 4.3.2.2). Catalysed by adenylosuccinate lyase: R50912_03430.
(10) 1-(5'-Phosphoribosyl)-5-amino-4-imidazolecarboxamide <=> 1-(5'-Phosphoribosyl)-5-formamido-4-imidazolecarboxamide. 10-Formyltetrahydrofolate + 1-(5'-Phosphoribosyl)-5-amino-4-imidazolecarboxamide <=> Tetrahydrofolate + 1-(5'-Phosphoribosyl)-5-formamido-4-imidazolecarboxamide (R04560, EC 2.1.2.3). Catalysed by phosphoribosylaminoimidazolecarboxamide formyltransferase / IMP cyclohydrolase: purH (R50912_03470).
(11) 1-(5'-Phosphoribosyl)-5-formamido-4-imidazolecarboxamide <=> IMP. IMP + H2O <=> 1-(5'-Phosphoribosyl)-5-formamido-4-imidazolecarboxamide (R01127, EC 3.5.4.10). Catalysed by phosphoribosylaminoimidazolecarboxamide formyltransferase / IMP cyclohydrolase: purH.

[Pentose phosphate pathway (Pentose phosphate cycle) (module M00004, complete in this genome)]
(1) beta-D-Glucose 6-phosphate <=> D-Glucono-1,5-lactone 6-phosphate. beta-D-Glucose 6-phosphate + NADP+ <=> D-Glucono-1,5-lactone 6-phosphate + NADPH + H+ (R02736, EC 1.1.1.363, 1.1.1.49). Catalysed by glucose-6-phosphate 1-dehydrogenase: R50912_19425, R50912_29065. Alternatively: beta-D-Glucose 6-phosphate + NAD+ <=> D-Glucono-1,5-lactone 6-phosphate + NADH + H+ (R10907, EC 1.1.1.363). Catalysed by glucose-6-phosphate 1-dehydrogenase: R50912_19425, R50912_29065.
(2) D-Glucono-1,5-lactone 6-phosphate <=> 6-Phospho-D-gluconate. D-Glucono-1,5-lactone 6-phosphate + H2O <=> 6-Phospho-D-gluconate (R02035, EC 3.1.1.31). Catalysed by 6-phosphogluconolactonase: R50912_02305, R50912_15135.
(3) 6-Phospho-D-gluconate <=> D-Ribulose 5-phosphate. 6-Phospho-D-gluconate + NADP+ <=> D-Ribulose 5-phosphate + CO2 + NADPH + H+ (R01528, EC 1.1.1.44). Catalysed by 6-phosphogluconate dehydrogenase: R50912_14595, R50912_19420. Alternatively: 6-Phospho-D-gluconate + NAD+ <=> D-Ribulose 5-phosphate + CO2 + NADH + H+ (R10221, EC 1.1.1.343). Catalysed by 6-phosphogluconate dehydrogenase: R50912_14595, R50912_19420.
(4) D-Ribulose 5-phosphate <=> D-Xylulose 5-phosphate (R01529, EC 5.1.3.1). Catalysed by ribulose-phosphate 3-epimerase: R50912_14910.
(5) From the product of step 3: D-Ribulose 5-phosphate <=> D-Ribose 5-phosphate. D-Ribose 5-phosphate <=> D-Ribulose 5-phosphate (R01056, EC 5.3.1.6). Catalysed by ribose 5-phosphate isomerase A: R50912_15200.
(6) D-Ribose 5-phosphate + D-Xylulose 5-phosphate <=> Sedoheptulose 7-phosphate + D-Glyceraldehyde 3-phosphate. Sedoheptulose 7-phosphate + D-Glyceraldehyde 3-phosphate <=> D-Ribose 5-phosphate + D-Xylulose 5-phosphate (R01641, EC 2.2.1.1). Catalysed by transketolase: R50912_06450.
(7) Sedoheptulose 7-phosphate + D-Glyceraldehyde 3-phosphate <=> D-Erythrose 4-phosphate + D-Fructose 6-phosphate (R08575, EC 2.2.1.2). Catalysed by transaldolase: R50912_15180.
(8) D-Erythrose 4-phosphate + D-Xylulose 5-phosphate <=> D-Fructose 6-phosphate + D-Glyceraldehyde 3-phosphate. D-Fructose 6-phosphate + D-Glyceraldehyde 3-phosphate <=> D-Erythrose 4-phosphate + D-Xylulose 5-phosphate (R01067, EC 2.2.1.1). Catalysed by transketolase: R50912_06450.
(9) D-Fructose 6-phosphate <=> alpha-D-Glucose 6-phosphate. alpha-D-Glucose 6-phosphate <=> D-Fructose 6-phosphate (R13199, EC 5.3.1.9). Catalysed by glucose-6-phosphate isomerase: R50912_06490.
(10) alpha-D-Glucose 6-phosphate <=> beta-D-Glucose 6-phosphate (R02739, EC 5.3.1.9). Catalysed by glucose-6-phosphate isomerase: R50912_06490.

[Valine/isoleucine biosynthesis, pyruvate => valine / 2-oxobutanoate => isoleucine (module M00019, complete in this genome)]
(1) Pyruvate <=> (S)-2-Acetolactate. (S)-2-Acetolactate + CO2 <=> 2 Pyruvate (R00226, EC 2.2.1.6). Catalysed by acetolactate synthase I/II/III large subunit: R50912_07005, R50912_08000, R50912_22095; acetolactate synthase I/III small subunit: R50912_07010.
(2) (S)-2-Acetolactate <=> 3-Hydroxy-3-methyl-2-oxobutanoic acid (R05071, EC 1.1.1.86). Catalysed by ketol-acid reductoisomerase: R50912_07015.
(3) 3-Hydroxy-3-methyl-2-oxobutanoic acid => (R)-2,3-Dihydroxy-3-methylbutanoate. (R)-2,3-Dihydroxy-3-methylbutanoate + NADP+ <=> 3-Hydroxy-3-methyl-2-oxobutanoic acid + NADPH + H+ (R04440, EC 1.1.1.86). Catalysed by ketol-acid reductoisomerase: R50912_07015.
  Alternative to steps 2-3: (S)-2-Acetolactate => (R)-2,3-Dihydroxy-3-methylbutanoate. (R)-2,3-Dihydroxy-3-methylbutanoate + NADP+ <=> (S)-2-Acetolactate + NADPH + H+ (R04439, EC 1.1.1.86). Catalysed by ketol-acid reductoisomerase: R50912_07015.
(4) (R)-2,3-Dihydroxy-3-methylbutanoate <=> 3-Methyl-2-oxobutanoic acid. (R)-2,3-Dihydroxy-3-methylbutanoate <=> 3-Methyl-2-oxobutanoic acid + H2O (R04441, EC 4.2.1.9). Catalysed by dihydroxy-acid dehydratase: R50912_09180.
(5) 3-Methyl-2-oxobutanoic acid <=> L-Valine. L-Valine + 2-Oxoglutarate <=> 3-Methyl-2-oxobutanoic acid + L-Glutamate (R01214, EC 2.6.1.42). Catalysed by branched-chain amino acid aminotransferase: R50912_26850.
(6) New starting compound: 2-Oxobutanoate <=> (S)-2-Aceto-2-hydroxybutanoate. Pyruvate + 2-Oxobutanoate <=> (S)-2-Aceto-2-hydroxybutanoate + CO2 (R08648, EC 2.2.1.6). Catalysed by acetolactate synthase I/II/III large subunit: R50912_07005, R50912_08000, R50912_22095; acetolactate synthase I/III small subunit: R50912_07010.
(7) (S)-2-Aceto-2-hydroxybutanoate <=> (R)-3-Hydroxy-3-methyl-2-oxopentanoate (R05069, EC 1.1.1.86). Catalysed by ketol-acid reductoisomerase: R50912_07015.
(8) (R)-3-Hydroxy-3-methyl-2-oxopentanoate => (R)-2,3-Dihydroxy-3-methylpentanoate. (R)-2,3-Dihydroxy-3-methylpentanoate + NADP+ <=> (R)-3-Hydroxy-3-methyl-2-oxopentanoate + NADPH + H+ (R05068, EC 1.1.1.86). Catalysed by ketol-acid reductoisomerase: R50912_07015.
(9) (R)-2,3-Dihydroxy-3-methylpentanoate <=> (S)-3-Methyl-2-oxopentanoic acid. (R)-2,3-Dihydroxy-3-methylpentanoate <=> (S)-3-Methyl-2-oxopentanoic acid + H2O (R05070, EC 4.2.1.9). Catalysed by dihydroxy-acid dehydratase: R50912_09180.
(10) (S)-3-Methyl-2-oxopentanoic acid <=> L-Isoleucine. L-Isoleucine + 2-Oxoglutarate <=> (S)-3-Methyl-2-oxopentanoic acid + L-Glutamate (R02199, EC 2.6.1.42). Catalysed by branched-chain amino acid aminotransferase: R50912_26850.

[Histidine biosynthesis, PRPP => histidine (module M00026, complete in this genome)]
(1) 5-Phospho-alpha-D-ribose 1-diphosphate <=> 1-(5-Phospho-D-ribosyl)-ATP. 1-(5-Phospho-D-ribosyl)-ATP + Diphosphate <=> ATP + 5-Phospho-alpha-D-ribose 1-diphosphate (R01071, EC 2.4.2.17). Catalysed by ATP phosphoribosyltransferase: R50912_00755; ATP phosphoribosyltransferase regulatory subunit: R50912_00750.
(2) 1-(5-Phospho-D-ribosyl)-ATP <=> Phosphoribosyl-AMP. 1-(5-Phospho-D-ribosyl)-ATP + H2O <=> Phosphoribosyl-AMP + Diphosphate (R04035, EC 3.6.1.31). Catalysed by phosphoribosyl-AMP cyclohydrolase / phosphoribosyl-ATP pyrophosphohydrolase: R50912_00785.
(3) Phosphoribosyl-AMP <=> 5-(5-Phospho-D-ribosylaminoformimino)-1-(5-phosphoribosyl)-imidazole-4-carboxamide. Phosphoribosyl-AMP + H2O <=> 5-(5-Phospho-D-ribosylaminoformimino)-1-(5-phosphoribosyl)-imidazole-4-carboxamide (R04037, EC 3.5.4.19). Catalysed by phosphoribosyl-AMP cyclohydrolase / phosphoribosyl-ATP pyrophosphohydrolase: R50912_00785.
(4) 5-(5-Phospho-D-ribosylaminoformimino)-1-(5-phosphoribosyl)-imidazole-4-carboxamide <=> N-(5'-Phospho-D-1'-ribulosylformimino)-5-amino-1-(5''-phospho-D-ribosyl)-4-imidazolecarboxamide (R04640, EC 5.3.1.16). Catalysed by phosphoribosylformimino-5-aminoimidazole carboxamide ribotide isomerase: R50912_00775.
(5) N-(5'-Phospho-D-1'-ribulosylformimino)-5-amino-1-(5''-phospho-D-ribosyl)-4-imidazolecarboxamide <=> D-erythro-1-(Imidazol-4-yl)glycerol 3-phosphate. N-(5'-Phospho-D-1'-ribulosylformimino)-5-amino-1-(5''-phospho-D-ribosyl)-4-imidazolecarboxamide + L-Glutamine <=> D-erythro-1-(Imidazol-4-yl)glycerol 3-phosphate + 1-(5'-Phosphoribosyl)-5-amino-4-imidazolecarboxamide + L-Glutamate (R04558, EC 4.3.2.10). Catalysed by imidazole glycerol-phosphate synthase subunit HisF: R50912_00780; imidazole glycerol-phosphate synthase subunit HisH: hisH (R50912_00770).
(6) D-erythro-1-(Imidazol-4-yl)glycerol 3-phosphate <=> 3-(Imidazol-4-yl)-2-oxopropyl phosphate. D-erythro-1-(Imidazol-4-yl)glycerol 3-phosphate <=> 3-(Imidazol-4-yl)-2-oxopropyl phosphate + H2O (R03457, EC 4.2.1.19). Catalysed by imidazoleglycerol-phosphate dehydratase: R50912_00765.
(7) 3-(Imidazol-4-yl)-2-oxopropyl phosphate <=> L-Histidinol phosphate. L-Histidinol phosphate + 2-Oxoglutarate <=> 3-(Imidazol-4-yl)-2-oxopropyl phosphate + L-Glutamate (R03243, EC 2.6.1.9). Catalysed by histidinol-phosphate aminotransferase: R50912_21855.
(8) L-Histidinol phosphate <=> L-Histidinol. L-Histidinol phosphate + H2O <=> L-Histidinol + Orthophosphate (R03013, EC 3.1.3.15). Catalysed by histidinol-phosphatase (PHP family): R50912_00790, R50912_28205.
(9) L-Histidinol <=> L-Histidinal. L-Histidinol + NAD+ <=> L-Histidinal + NADH + H+ (R03012, EC 1.1.1.23). Catalysed by histidinol dehydrogenase: R50912_00760.
(10) L-Histidinal <=> L-Histidine. L-Histidinal + H2O + NAD+ <=> L-Histidine + NADH + H+ (R01163, EC 1.1.1.23). Catalysed by histidinol dehydrogenase: R50912_00760.

[Glycolysis (Embden-Meyerhof pathway), glucose => pyruvate (module M00001, complete in this genome)]
(1) alpha-D-Glucose <=> alpha-D-Glucose 6-phosphate. ATP + alpha-D-Glucose <=> ADP + alpha-D-Glucose 6-phosphate (R01786, EC 2.7.1.2). Catalysed by glucokinase: R50912_00830, R50912_16180.
(2) alpha-D-Glucose 6-phosphate <=> D-Fructose 6-phosphate. Reaction R13199 (R50912_06490), as in step 9 of module M00004.
(3) D-Fructose 6-phosphate <=> D-Fructose 1,6-bisphosphate. ATP + D-Fructose 6-phosphate <=> ADP + D-Fructose 1,6-bisphosphate (R00756, EC 2.7.1.11). Catalysed by 6-phosphofructokinase 1: R50912_12325; 6-phosphofructokinase 2: R50912_09670.
(4) D-Fructose 1,6-bisphosphate <=> Glycerone phosphate + D-Glyceraldehyde 3-phosphate (R01068, EC 4.1.2.13). Catalysed by fructose-bisphosphate aldolase, class I: R50912_11385; fructose-bisphosphate aldolase, class II: R50912_00585.
(5) Glycerone phosphate <=> D-Glyceraldehyde 3-phosphate. D-Glyceraldehyde 3-phosphate <=> Glycerone phosphate (R01015, EC 5.3.1.1). Catalysed by triosephosphate isomerase (TIM): tpiA (R50912_00900).
(6) D-Glyceraldehyde 3-phosphate <=> 3-Phospho-D-glyceroyl phosphate. D-Glyceraldehyde 3-phosphate + Orthophosphate + NAD+ <=> 3-Phospho-D-glyceroyl phosphate + NADH + H+ (R01061, EC 1.2.1.12). Catalysed by glyceraldehyde 3-phosphate dehydrogenase (phosphorylating): R50912_00890.
(7) 3-Phospho-D-glyceroyl phosphate <=> 3-Phospho-D-glycerate. ATP + 3-Phospho-D-glycerate <=> ADP + 3-Phospho-D-glyceroyl phosphate (R01512, EC 2.7.2.3). Catalysed by phosphoglycerate kinase: pgk (R50912_00895).
(8) 3-Phospho-D-glycerate <=> 2-Phospho-D-glycerate. 2-Phospho-D-glycerate <=> 3-Phospho-D-glycerate (R01518, EC 5.4.2.11, 5.4.2.12). Catalysed by 2,3-bisphosphoglycerate-dependent phosphoglycerate mutase: R50912_04040, R50912_05900, gpmA (R50912_28145); 2,3-bisphosphoglycerate-independent phosphoglycerate mutase: R50912_00905; 2,3-bisphosphoglycerate-dependent phosphoglycerate mutase: R50912_05725.
(9) 2-Phospho-D-glycerate <=> Phosphoenolpyruvate. 2-Phospho-D-glycerate <=> Phosphoenolpyruvate + H2O (R00658, EC 4.2.1.11). Catalysed by enolase 1/2/3: eno (R50912_00910).
(10) Phosphoenolpyruvate <=> Pyruvate. ATP + Pyruvate <=> ADP + Phosphoenolpyruvate (R00200, EC 2.7.1.40). Catalysed by pyruvate kinase: R50912_01660, R50912_10930.

[Methionine biosynthesis, aspartate => homoserine => methionine (module M00017, complete in this genome)]
(1) L-Aspartate <=> 4-Phospho-L-aspartate. ATP + L-Aspartate <=> ADP + 4-Phospho-L-aspartate (R00480, EC 2.7.2.4). Catalysed by aspartate kinase: R50912_19720, R50912_22845.
(2) 4-Phospho-L-aspartate <=> L-Aspartate 4-semialdehyde. L-Aspartate 4-semialdehyde + Orthophosphate + NADP+ <=> 4-Phospho-L-aspartate + NADPH + H+ (R02291, EC 1.2.1.11). Catalysed by aspartate-semialdehyde dehydrogenase: R50912_15325.
(3) L-Aspartate 4-semialdehyde <=> L-Homoserine. L-Homoserine + NAD+ <=> L-Aspartate 4-semialdehyde + NADH + H+ (R01773, EC 1.1.1.3). Catalysed by homoserine dehydrogenase: R50912_26865. Alternatively: L-Homoserine + NADP+ <=> L-Aspartate 4-semialdehyde + NADPH + H+ (R01775, EC 1.1.1.3). Catalysed by homoserine dehydrogenase: R50912_26865.
(4) L-Homoserine <=> O-Succinyl-L-homoserine. Succinyl-CoA + L-Homoserine <=> CoA + O-Succinyl-L-homoserine (R01777, EC 2.3.1.46). Catalysed by homoserine O-succinyltransferase/O-acetyltransferase: R50912_09690.
(5) O-Succinyl-L-homoserine <=> L-Cystathionine. O-Succinyl-L-homoserine + L-Cysteine <=> L-Cystathionine + Succinate (R03260, EC 2.5.1.48). Catalysed by cystathionine gamma-synthase: R50912_09695.
(6) From the product of step 3: L-Homoserine <=> O-Phospho-L-homoserine. ATP + L-Homoserine <=> ADP + O-Phospho-L-homoserine (R01771, EC 2.7.1.39). Catalysed by homoserine kinase: R50912_26860; homoserine kinase type II: R50912_33550.
(7) O-Phospho-L-homoserine <=> L-Cystathionine. Reaction R13363. No gene is listed for this step.
